Pathway: Metabolic pathways - Sinirhodobacter sp. HNIBRBA609 (part 2 of 8)
KEGG pathway sinr01100
Organism: Sinirhodobacter sp. HNIBRBA609 (Prokaryotes > Bacteria > Alphaproteobacteria > Paenirhodobacter)
Derived from the reference map by orthology, which does not show that the pathway is active here.

Lysine biosynthesis, succinyl-DAP pathway, aspartate => lysine (module M00016, complete in this genome)
3) L-Aspartate 4-semialdehyde <=> (2S,4S)-4-Hydroxy-2,3,4,5-tetrahydrodipicolinate. L-Aspartate 4-semialdehyde + Pyruvate <=> (2S,4S)-4-Hydroxy-2,3,4,5-tetrahydrodipicolinate + H2O (R10147, EC 4.3.3.7). Catalysed by 4-hydroxy-tetrahydrodipicolinate synthase: dapA (O5O51_01370).
4) (2S,4S)-4-Hydroxy-2,3,4,5-tetrahydrodipicolinate <=> 2,3,4,5-Tetrahydrodipicolinate. 2,3,4,5-Tetrahydrodipicolinate + NAD+ + H2O <=> (2S,4S)-4-Hydroxy-2,3,4,5-tetrahydrodipicolinate + NADH + H+ (R04198, EC 1.17.1.8). Catalysed by 4-hydroxy-tetrahydrodipicolinate reductase: dapB (O5O51_14730). Alternatively: 2,3,4,5-Tetrahydrodipicolinate + NADP+ + H2O <=> (2S,4S)-4-Hydroxy-2,3,4,5-tetrahydrodipicolinate + NADPH + H+ (R04199, EC 1.17.1.8). Catalysed by 4-hydroxy-tetrahydrodipicolinate reductase: dapB.
5) 2,3,4,5-Tetrahydrodipicolinate <=> N-Succinyl-2-L-amino-6-oxoheptanedioate. Succinyl-CoA + 2,3,4,5-Tetrahydrodipicolinate + H2O <=> CoA + N-Succinyl-2-L-amino-6-oxoheptanedioate (R04365, EC 2.3.1.117). Catalysed by 2,3,4,5-tetrahydropyridine-2,6-dicarboxylate N-succinyltransferase: dapD (O5O51_14920).
6) N-Succinyl-2-L-amino-6-oxoheptanedioate <=> N-Succinyl-LL-2,6-diaminoheptanedioate. N-Succinyl-LL-2,6-diaminoheptanedioate + 2-Oxoglutarate <=> N-Succinyl-2-L-amino-6-oxoheptanedioate + L-Glutamate (R04475, EC 2.6.1.17). Catalysed by acetylornithine/N-succinyldiaminopimelate aminotransferase: O5O51_13755.
7) N-Succinyl-LL-2,6-diaminoheptanedioate <=> LL-2,6-Diaminoheptanedioate. N-Succinyl-LL-2,6-diaminoheptanedioate + H2O <=> Succinate + LL-2,6-Diaminoheptanedioate (R02734, EC 3.5.1.18). Catalysed by succinyl-diaminopimelate desuccinylase: dapE (O5O51_02560), O5O51_12545.
8) LL-2,6-Diaminoheptanedioate <=> meso-2,6-Diaminoheptanedioate (R02735, EC 5.1.1.7). Catalysed by diaminopimelate epimerase: dapF (O5O51_13640).
9) meso-2,6-Diaminoheptanedioate <=> L-Lysine. meso-2,6-Diaminoheptanedioate <=> L-Lysine + CO2 (R00451, EC 4.1.1.20). Catalysed by diaminopimelate decarboxylase: lysA (O5O51_01685).

Cobalamin biosynthesis, cobyrinate a,c-diamide => cobalamin (module M00122, complete in this genome)
1) Cob(II)yrinate a,c diamide <=> Adenosyl cobyrinate a,c diamide. 2 ATP + 2 Cob(II)yrinate a,c diamide + [Reduced NADPH---hemoprotein reductase] <=> 2 Triphosphate + 2 Adenosyl cobyrinate a,c diamide + [Oxidized NADPH---hemoprotein reductase] (R12184, EC 2.5.1.17). Catalysed by cob(I)alamin adenosyltransferase: O5O51_02635; cob(I)alamin adenosyltransferase: cobO (O5O51_01055).
2) Adenosyl cobyrinate a,c diamide <=> Adenosyl cobyrinate hexaamide. Adenosyl cobyrinate a,c diamide + 4 L-Glutamine + 4 ATP + 4 H2O <=> Adenosyl cobyrinate hexaamide + 4 L-Glutamate + 4 Orthophosphate + 4 ADP (R05225, EC 6.3.5.10). Catalysed by adenosylcobyric acid synthase: O5O51_01050.
3) Adenosyl cobyrinate hexaamide <=> Adenosyl cobinamide. ATP + Adenosyl cobyrinate hexaamide + (R)-1-Aminopropan-2-ol <=> ADP + Orthophosphate + Adenosyl cobinamide (R07302, EC 6.3.1.10). Catalysed by cobalamin biosynthesis protein CobC: cobD (O5O51_01045); adenosylcobinamide-phosphate synthase: cbiB (O5O51_01040).
4) Adenosyl cobinamide <=> Adenosyl cobinamide phosphate. Adenosyl cobinamide + ATP <=> Adenosyl cobinamide phosphate + ADP (R05221, EC 2.7.1.156). Catalysed by adenosylcobinamide kinase / adenosylcobinamide-phosphate guanylyltransferase: cobU (O5O51_01025). Alternatively: Adenosyl cobinamide + GTP <=> Adenosyl cobinamide phosphate + GDP (R06558, EC 2.7.1.156). Catalysed by adenosylcobinamide kinase / adenosylcobinamide-phosphate guanylyltransferase: cobU.
* Alternative to steps 3-4: Adenosyl cobyrinate hexaamide <=> Adenosyl cobinamide phosphate. Adenosyl cobyrinate hexaamide + D-1-Aminopropan-2-ol O-phosphate + ATP <=> Adenosyl cobinamide phosphate + ADP + Orthophosphate (R06529, EC 6.3.1.10). Catalysed by cobalamin biosynthesis protein CobC: cobD; adenosylcobinamide-phosphate synthase: cbiB.
5) Adenosyl cobinamide phosphate <=> Adenosine-GDP-cobinamide. Adenosyl cobinamide phosphate + GTP <=> Adenosine-GDP-cobinamide + Diphosphate (R05222, EC 2.7.7.62). Catalysed by adenosylcobinamide kinase / adenosylcobinamide-phosphate guanylyltransferase: cobU.
6) New starting compound: Dimethylbenzimidazole <=> N1-(5-Phospho-alpha-D-ribosyl)-5,6-dimethylbenzimidazole. Nicotinate D-ribonucleotide + Dimethylbenzimidazole <=> Nicotinate + N1-(5-Phospho-alpha-D-ribosyl)-5,6-dimethylbenzimidazole + H+ (R04148, EC 2.4.2.21). Catalysed by nicotinate-nucleotide--dimethylbenzimidazole phosphoribosyltransferase: cobT (O5O51_01020).
7) N1-(5-Phospho-alpha-D-ribosyl)-5,6-dimethylbenzimidazole <=> alpha-Ribazole. N1-(5-Phospho-alpha-D-ribosyl)-5,6-dimethylbenzimidazole + H2O <=> alpha-Ribazole + Orthophosphate (R04594, EC 3.1.3.73). Catalysed by alpha-ribazole phosphatase: O5O51_01030.
8) Adenosine-GDP-cobinamide + alpha-Ribazole <=> Cobamide coenzyme. Cobamide coenzyme + GMP <=> Adenosine-GDP-cobinamide + alpha-Ribazole (R05223, EC 2.7.8.26). Catalysed by adenosylcobinamide-GDP ribazoletransferase: cobS (O5O51_01015).

Pimeloyl-ACP biosynthesis, BioC-BioH pathway, malonyl-ACP => pimeloyl-ACP (module M00572, complete in this genome)
1) Malonyl-[acyl-carrier protein] <=> Malonyl-[acp] methyl ester. S-Adenosyl-L-methionine + Malonyl-[acyl-carrier protein] <=> S-Adenosyl-L-homocysteine + Malonyl-[acp] methyl ester (R09543, EC 2.1.1.197). Catalysed by malonyl-CoA O-methyltransferase: O5O51_00255.
2) Malonyl-[acp] methyl ester <=> 3-Ketoglutaryl-[acp] methyl ester. Malonyl-[acp] methyl ester + Malonyl-[acyl-carrier protein] <=> 3-Ketoglutaryl-[acp] methyl ester + CO2 + Acyl-carrier protein (R10115, EC 2.3.1.179, 2.3.1.41). Catalysed by 3-oxoacyl-[acyl-carrier-protein] synthase I: fabB; 3-oxoacyl-[acyl-carrier-protein] synthase II: fabF.
3) 3-Ketoglutaryl-[acp] methyl ester <=> 3-Hydroxyglutaryl-[acp] methyl ester. 3-Ketoglutaryl-[acp] methyl ester + NADPH + H+ <=> 3-Hydroxyglutaryl-[acp] methyl ester + NADP+ (R10116, EC 1.1.1.100). Catalysed by 3-oxoacyl-[acyl-carrier protein] reductase: O5O51_02050, O5O51_04265, fabG.
4) 3-Hydroxyglutaryl-[acp] methyl ester <=> Enoylglutaryl-[acp] methyl ester. 3-Hydroxyglutaryl-[acp] methyl ester <=> Enoylglutaryl-[acp] methyl ester + H2O (R10117, EC 4.2.1.59). Catalysed by 3-hydroxyacyl-[acyl-carrier-protein] dehydratase: fabZ.
5) Enoylglutaryl-[acp] methyl ester <=> Glutaryl-[acp] methyl ester. Enoylglutaryl-[acp] methyl ester + NADPH + H+ <=> Glutaryl-[acp] methyl ester + NADP+ (R10118, EC 1.3.1.10). Catalysed by enoyl-[acyl-carrier protein] reductase I: fabI, O5O51_09490.
6) Glutaryl-[acp] methyl ester <=> 3-Ketopimeloyl-[acp] methyl ester. Glutaryl-[acp] methyl ester + Malonyl-[acyl-carrier protein] <=> 3-Ketopimeloyl-[acp] methyl ester + CO2 + Acyl-carrier protein (R10119, EC 2.3.1.179, 2.3.1.41). Catalysed by 3-oxoacyl-[acyl-carrier-protein] synthase I: fabB; 3-oxoacyl-[acyl-carrier-protein] synthase II: fabF.
7) 3-Ketopimeloyl-[acp] methyl ester <=> 3-Hydroxypimeloyl-[acp] methyl ester. 3-Ketopimeloyl-[acp] methyl ester + NADPH + H+ <=> 3-Hydroxypimeloyl-[acp] methyl ester + NADP+ (R10120, EC 1.1.1.100). Catalysed by 3-oxoacyl-[acyl-carrier protein] reductase: O5O51_02050, O5O51_04265, fabG.
8) 3-Hydroxypimeloyl-[acp] methyl ester <=> Enoylpimeloyl-[acp] methyl ester. 3-Hydroxypimeloyl-[acp] methyl ester <=> Enoylpimeloyl-[acp] methyl ester + H2O (R10121, EC 4.2.1.59). Catalysed by 3-hydroxyacyl-[acyl-carrier-protein] dehydratase: fabZ.
9) Enoylpimeloyl-[acp] methyl ester <=> Pimeloyl-[acyl-carrier protein] methyl ester. Enoylpimeloyl-[acp] methyl ester + NADPH + H+ <=> Pimeloyl-[acyl-carrier protein] methyl ester + NADP+ (R10122, EC 1.3.1.10). Catalysed by enoyl-[acyl-carrier protein] reductase I: fabI, O5O51_09490.
10) Pimeloyl-[acyl-carrier protein] methyl ester <=> Pimeloyl-[acyl-carrier protein]. Pimeloyl-[acyl-carrier protein] methyl ester + H2O <=> Pimeloyl-[acyl-carrier protein] + Methanol (R09725, EC 3.1.1.85). Catalysed by pimeloyl-[acyl-carrier protein] methyl ester esterase: O5O51_00250.

C5 isoprenoid biosynthesis, non-mevalonate pathway (module M00096, complete in this genome)
1) D-Glyceraldehyde 3-phosphate + Pyruvate <=> 1-Deoxy-D-xylulose 5-phosphate. Pyruvate + D-Glyceraldehyde 3-phosphate <=> 1-Deoxy-D-xylulose 5-phosphate + CO2 (R05636, EC 2.2.1.7). Catalysed by 1-deoxy-D-xylulose-5-phosphate synthase: dxs (O5O51_13550).
2) 1-Deoxy-D-xylulose 5-phosphate <=> 2-C-Methyl-D-erythritol 4-phosphate. 2-C-Methyl-D-erythritol 4-phosphate + NADP+ <=> 1-Deoxy-D-xylulose 5-phosphate + NADPH + H+ (R05688, EC 1.1.1.267). Catalysed by 1-deoxy-D-xylulose-5-phosphate reductoisomerase: dxr (O5O51_08430).
3) 2-C-Methyl-D-erythritol 4-phosphate <=> 4-(Cytidine 5'-diphospho)-2-C-methyl-D-erythritol. 2-C-Methyl-D-erythritol 4-phosphate + CTP <=> 4-(Cytidine 5'-diphospho)-2-C-methyl-D-erythritol + Diphosphate (R05633, EC 2.7.7.60). Catalysed by 2-C-methyl-D-erythritol 4-phosphate cytidylyltransferase / 2-C-methyl-D-erythritol 2,4-cyclodiphosphate synthase: O5O51_07430.
4) 4-(Cytidine 5'-diphospho)-2-C-methyl-D-erythritol <=> 2-Phospho-4-(cytidine 5'-diphospho)-2-C-methyl-D-erythritol. 4-(Cytidine 5'-diphospho)-2-C-methyl-D-erythritol + ATP <=> 2-Phospho-4-(cytidine 5'-diphospho)-2-C-methyl-D-erythritol + ADP (R05634, EC 2.7.1.148). Catalysed by 4-diphosphocytidyl-2-C-methyl-D-erythritol kinase: O5O51_01620.
5) 2-Phospho-4-(cytidine 5'-diphospho)-2-C-methyl-D-erythritol <=> 2-C-Methyl-D-erythritol 2,4-cyclodiphosphate. 2-Phospho-4-(cytidine 5'-diphospho)-2-C-methyl-D-erythritol <=> 2-C-Methyl-D-erythritol 2,4-cyclodiphosphate + CMP (R05637, EC 4.6.1.12). Catalysed by 2-C-methyl-D-erythritol 4-phosphate cytidylyltransferase / 2-C-methyl-D-erythritol 2,4-cyclodiphosphate synthase: O5O51_07430.
6) 2-C-Methyl-D-erythritol 2,4-cyclodiphosphate <=> 1-Hydroxy-2-methyl-2-butenyl 4-diphosphate. 2-C-Methyl-D-erythritol 2,4-cyclodiphosphate + 2 Reduced ferredoxin <=> 1-Hydroxy-2-methyl-2-butenyl 4-diphosphate + H2O + 2 Oxidized ferredoxin (R08689, EC 1.17.7.1). Catalysed by (E)-4-hydroxy-3-methylbut-2-enyl-diphosphate synthase: ispG (O5O51_09040). Alternatively: 1-Hydroxy-2-methyl-2-butenyl 4-diphosphate + H2O + Oxidized flavodoxin <=> 2-C-Methyl-D-erythritol 2,4-cyclodiphosphate + Reduced flavodoxin (R10859, EC 1.17.7.3). Catalysed by (E)-4-hydroxy-3-methylbut-2-enyl-diphosphate synthase: ispG.
7) 1-Hydroxy-2-methyl-2-butenyl 4-diphosphate <=> Isopentenyl diphosphate. 1-Hydroxy-2-methyl-2-butenyl 4-diphosphate + 2 Reduced ferredoxin + 2 H+ <=> Isopentenyl diphosphate + 2 Oxidized ferredoxin + H2O (R05884, EC 1.17.7.4). Catalysed by 4-hydroxy-3-methylbut-2-en-1-yl diphosphate reductase: ispH (O5O51_02475).
8) Isopentenyl diphosphate <=> Dimethylallyl diphosphate (R01123, EC 5.3.3.2). Catalysed by isopentenyl-diphosphate Delta-isomerase: idi (O5O51_00570).

Shikimate pathway, phosphoenolpyruvate + erythrose-4P => chorismate (module M00022, complete in this genome)
1) Phosphoenolpyruvate + D-Erythrose 4-phosphate <=> 2-Dehydro-3-deoxy-D-arabino-heptonate 7-phosphate. Phosphoenolpyruvate + D-Erythrose 4-phosphate + H2O <=> 2-Dehydro-3-deoxy-D-arabino-heptonate 7-phosphate + Orthophosphate (R01826, EC 2.5.1.54). Catalysed by 3-deoxy-7-phosphoheptulonate synthase: O5O51_07560.
2) 2-Dehydro-3-deoxy-D-arabino-heptonate 7-phosphate <=> 3-Dehydroquinate. 2-Dehydro-3-deoxy-D-arabino-heptonate 7-phosphate <=> 3-Dehydroquinate + Orthophosphate (R03083, EC 4.2.3.4). Catalysed by 3-dehydroquinate synthase: aroB (O5O51_07750).
3) 3-Dehydroquinate <=> 3-Dehydroshikimate. 3-Dehydroquinate <=> 3-Dehydroshikimate + H2O (R03084, EC 4.2.1.10). Catalysed by 3-dehydroquinate dehydratase II: aroQ (O5O51_05365).
4) 3-Dehydroshikimate <=> Shikimate. Shikimate + NADP+ <=> 3-Dehydroshikimate + NADPH + H+ (R02413, EC 1.1.1.25). Catalysed by shikimate dehydrogenase: O5O51_15650.
5) Shikimate <=> Shikimate 3-phosphate. ATP + Shikimate <=> ADP + Shikimate 3-phosphate (R02412, EC 2.7.1.71). Catalysed by shikimate kinase: O5O51_07755.
6) Shikimate 3-phosphate <=> 5-O-(1-Carboxyvinyl)-3-phosphoshikimate. Phosphoenolpyruvate + Shikimate 3-phosphate <=> Orthophosphate + 5-O-(1-Carboxyvinyl)-3-phosphoshikimate (R03460, EC 2.5.1.19). Catalysed by 3-phosphoshikimate 1-carboxyvinyltransferase: aroA (O5O51_05150).
7) 5-O-(1-Carboxyvinyl)-3-phosphoshikimate <=> Chorismate. 5-O-(1-Carboxyvinyl)-3-phosphoshikimate <=> Chorismate + Orthophosphate (R01714, EC 4.2.3.5). Catalysed by chorismate synthase: aroC (O5O51_02305).

UDP-MurNAc biosynthesis, Fru-6P => UDP-MurNAc (module M00995, complete in this genome)
1) D-Fructose 6-phosphate <=> D-Glucosamine 6-phosphate. L-Glutamine + D-Fructose 6-phosphate <=> L-Glutamate + D-Glucosamine 6-phosphate (R00768, EC 2.6.1.16). Catalysed by glutamine---fructose-6-phosphate transaminase (isomerizing): O5O51_04990, glmS (O5O51_09360).
2) D-Glucosamine 6-phosphate <=> alpha-D-Glucosamine 1-phosphate. alpha-D-Glucosamine 1-phosphate <=> D-Glucosamine 6-phosphate (R02060, EC 5.4.2.10). Catalysed by phosphoglucosamine mutase: glmM (O5O51_11150).
3) alpha-D-Glucosamine 1-phosphate <=> N-Acetyl-alpha-D-glucosamine 1-phosphate. Acetyl-CoA + alpha-D-Glucosamine 1-phosphate <=> CoA + N-Acetyl-alpha-D-glucosamine 1-phosphate (R05332, EC 2.3.1.157). Catalysed by bifunctional UDP-N-acetylglucosamine pyrophosphorylase / glucosamine-1-phosphate N-acetyltransferase: glmU (O5O51_09355).
4) N-Acetyl-alpha-D-glucosamine 1-phosphate <=> UDP-N-acetyl-alpha-D-glucosamine. UTP + N-Acetyl-alpha-D-glucosamine 1-phosphate <=> Diphosphate + UDP-N-acetyl-alpha-D-glucosamine (R00416, EC 2.7.7.23). Catalysed by bifunctional UDP-N-acetylglucosamine pyrophosphorylase / glucosamine-1-phosphate N-acetyltransferase: glmU.
5) UDP-N-acetyl-alpha-D-glucosamine <=> UDP-N-acetyl-3-(1-carboxyvinyl)-D-glucosamine. Phosphoenolpyruvate + UDP-N-acetyl-alpha-D-glucosamine <=> UDP-N-acetyl-3-(1-carboxyvinyl)-D-glucosamine + Orthophosphate (R00660, EC 2.5.1.7). Catalysed by UDP-N-acetylglucosamine 1-carboxyvinyltransferase: murA (O5O51_03350).
6) UDP-N-acetyl-3-(1-carboxyvinyl)-D-glucosamine <=> UDP-N-acetylmuramate. UDP-N-acetylmuramate + NAD+ <=> UDP-N-acetyl-3-(1-carboxyvinyl)-D-glucosamine + NADH + H+ (R03191, EC 1.3.1.98). Catalysed by UDP-N-acetylmuramate dehydrogenase: murB (O5O51_04520). Alternatively: UDP-N-acetylmuramate + NADP+ <=> UDP-N-acetyl-3-(1-carboxyvinyl)-D-glucosamine + NADPH + H+ (R03192, EC 1.3.1.98). Catalysed by UDP-N-acetylmuramate dehydrogenase: murB.

Tryptophan biosynthesis, chorismate => tryptophan (module M00023, complete in this genome)
1) Chorismate <=> Anthranilate. Chorismate + Ammonia <=> Anthranilate + Pyruvate + H2O (R00985, EC 4.1.3.27). Catalysed by anthranilate synthase component I: trpE (O5O51_06335); anthranilate synthase component II: O5O51_06325. Alternatively: Chorismate + L-Glutamine <=> Anthranilate + Pyruvate + L-Glutamate (R00986, EC 4.1.3.27). Catalysed by anthranilate synthase component I: trpE; anthranilate synthase component II: O5O51_06325.
2) Anthranilate <=> N-(5-Phospho-D-ribosyl)anthranilate. N-(5-Phospho-D-ribosyl)anthranilate + Diphosphate <=> Anthranilate + 5-Phospho-alpha-D-ribose 1-diphosphate (R01073, EC 2.4.2.18). Catalysed by anthranilate phosphoribosyltransferase: trpD (O5O51_06320).
3) N-(5-Phospho-D-ribosyl)anthranilate <=> 1-(2-Carboxyphenylamino)-1-deoxy-D-ribulose 5-phosphate (R03509, EC 5.3.1.24). Catalysed by phosphoribosylanthranilate isomerase: O5O51_05185.
4) 1-(2-Carboxyphenylamino)-1-deoxy-D-ribulose 5-phosphate <=> Indoleglycerol phosphate. 1-(2-Carboxyphenylamino)-1-deoxy-D-ribulose 5-phosphate <=> Indoleglycerol phosphate + CO2 + H2O (R03508, EC 4.1.1.48). Catalysed by indole-3-glycerol phosphate synthase: trpC (O5O51_06315).
5) Indoleglycerol phosphate <=> L-Tryptophan. L-Serine + Indoleglycerol phosphate <=> L-Tryptophan + D-Glyceraldehyde 3-phosphate + H2O (R02722, EC 4.2.1.20). Catalysed by tryptophan synthase alpha chain: trpA (O5O51_08300); tryptophan synthase beta chain: trpB (O5O51_02960), trpB (O5O51_05190).

Ornithine biosynthesis, glutamate => ornithine (module M00028, complete in this genome)
1) L-Glutamate <=> N-Acetyl-L-glutamate. Acetyl-CoA + L-Glutamate <=> CoA + N-Acetyl-L-glutamate (R00259, EC 2.3.1.1). Catalysed by glutamate N-acetyltransferase / amino-acid N-acetyltransferase: argJ (O5O51_15045).
2) N-Acetyl-L-glutamate <=> N-Acetyl-L-glutamate 5-phosphate. ATP + N-Acetyl-L-glutamate <=> ADP + N-Acetyl-L-glutamate 5-phosphate (R02649, EC 2.7.2.8). Catalysed by acetylglutamate kinase: argB (O5O51_02970).
3) N-Acetyl-L-glutamate 5-phosphate <=> N-Acetyl-L-glutamate 5-semialdehyde. N-Acetyl-L-glutamate 5-semialdehyde + Orthophosphate + NADP+ <=> N-Acetyl-L-glutamate 5-phosphate + NADPH + H+ (R03443, EC 1.2.1.38). Catalysed by N-acetyl-gamma-glutamyl-phosphate reductase: argC (O5O51_12465).
4) N-Acetyl-L-glutamate 5-semialdehyde <=> N-Acetylornithine. N-Acetylornithine + 2-Oxoglutarate <=> N-Acetyl-L-glutamate 5-semialdehyde + L-Glutamate (R02283, EC 2.6.1.11). Catalysed by acetylornithine/N-succinyldiaminopimelate aminotransferase: O5O51_13755.
5) N-Acetylornithine <=> L-Ornithine. N-Acetylornithine + H2O <=> Acetate + L-Ornithine (R00669, EC 3.5.1.16). Catalysed by acetylornithine deacetylase: argE (O5O51_04120). Alternatively: N-Acetylornithine + L-Glutamate <=> L-Ornithine + N-Acetyl-L-glutamate (R02282, EC 2.3.1.35). Catalysed by glutamate N-acetyltransferase / amino-acid N-acetyltransferase: argJ.

Pyrimidine degradation, uracil => beta-alanine, thymine => 3-aminoisobutanoate (module M00046, complete in this genome)
1) Uracil <=> 5,6-Dihydrouracil. 5,6-Dihydrouracil + NAD+ <=> Uracil + NADH + H+ (R00977, EC 1.3.1.1). Catalysed by dihydropyrimidine dehydrogenase (NAD+) subunit PreT: O5O51_03945; dihydropyrimidine dehydrogenase (NAD+) subunit PreA: preA (O5O51_03950).
2) 5,6-Dihydrouracil <=> 3-Ureidopropionate. 5,6-Dihydrouracil + H2O <=> 3-Ureidopropionate (R02269, EC 3.5.2.2). Catalysed by dihydropyrimidinase: hydA (O5O51_03975).
3) 3-Ureidopropionate <=> beta-Alanine. 3-Ureidopropionate + H2O <=> beta-Alanine + CO2 + Ammonia (R00905, EC 3.5.1.6). Catalysed by beta-ureidopropionase / N-carbamoyl-L-amino-acid hydrolase: O5O51_03970.
4) New starting compound: Thymine <=> (R)-5,6-Dihydrothymine. (R)-5,6-Dihydrothymine + NAD+ <=> Thymine + NADH + H+ (R11026, EC 1.3.1.1). Catalysed by dihydropyrimidine dehydrogenase (NAD+) subunit PreT: O5O51_03945; dihydropyrimidine dehydrogenase (NAD+) subunit PreA: preA.
5) (R)-5,6-Dihydrothymine <=> (R)-3-Ureidoisobutyrate. (R)-5,6-Dihydrothymine + H2O <=> (R)-3-Ureidoisobutyrate (R03055, EC 3.5.2.2). Catalysed by dihydropyrimidinase: hydA.
6) (R)-3-Ureidoisobutyrate <=> (R)-3-Amino-2-methylpropanoate. (R)-3-Ureidoisobutyrate + H2O <=> (R)-3-Amino-2-methylpropanoate + CO2 + Ammonia (R04666, EC 3.5.1.6). Catalysed by beta-ureidopropionase / N-carbamoyl-L-amino-acid hydrolase: O5O51_03970.

Denitrification, nitrate => nitrogen (module M00529, complete in this genome)
1) Nitrate <=> Nitrite. Nitrite + Acceptor + H2O <=> Nitrate + Reduced acceptor (R00798, EC 1.7.99.-). Catalysed by assimilatory nitrate reductase catalytic subunit: O5O51_00960; nitrate reductase (cytochrome): napA (O5O51_05645); nitrate reductase (cytochrome), electron transfer subunit: O5O51_05630.
* Alternative to step 1: Nitrate <=> Nitrite. 2 Ferrocytochrome + Nitrate <=> 2 Ferricytochrome + Nitrite + H2O (R03071, EC 1.9.6.1). Catalysed by nitrate reductase (cytochrome): napA.
2) Nitrite <=> Nitric oxide. Nitric oxide + H2O + Ferricytochrome c <=> Nitrite + Ferrocytochrome c + H+ (R00783, EC 1.7.2.1). Catalysed by nitrite reductase (NO-forming) / hydroxylamine reductase: O5O51_14020. Alternatively: Nitric oxide + H2O + Oxidized azurin <=> Nitrite + Reduced azurin + H+ (R00785, EC 1.7.2.1). Catalysed by nitrite reductase (NO-forming) / hydroxylamine reductase: O5O51_14020.
3) Nitric oxide <=> Nitrous oxide. 2 Nitric oxide + 2 Ferrocytochrome c + 2 H+ <=> Nitrous oxide + 2 Ferricytochrome c + H2O (R00294, EC 1.7.2.5). Catalysed by nitric oxide reductase subunit C: O5O51_14030; nitric oxide reductase subunit B: O5O51_14035.
4) Nitrous oxide <=> Nitrogen. Nitrogen + 2 Ferricytochrome c + H2O <=> Nitrous oxide + 2 Ferrocytochrome c + 2 H+ (R02804, EC 1.7.2.4). Catalysed by nitrous-oxide reductase: nosZ (O5O51_13945).

Adenine ribonucleotide degradation, AMP => Urate (module M00958, complete in this genome)
1) AMP <=> IMP. Reaction R00181. No gene is listed for this step.
2) IMP <=> Inosine. IMP + H2O <=> Inosine + Orthophosphate (R01126, EC 3.1.3.5). Catalysed by 5'/3'-nucleotidase: surE (O5O51_06265); 5'-nucleotidase / UDP-sugar diphosphatase: O5O51_03865.
3) From the substrate of step 1: AMP <=> Adenosine. AMP + H2O <=> Adenosine + Orthophosphate (R00183, EC 3.1.3.5). Catalysed by 5'/3'-nucleotidase: surE; 5'-nucleotidase / UDP-sugar diphosphatase: O5O51_03865.
4) Adenosine <=> Inosine. Adenosine + H2O <=> Inosine + Ammonia (R01560, EC 3.5.4.4). Catalysed by purine-nucleoside/S-methyl-5'-thioadenosine phosphorylase / adenosine deaminase: pgeF (O5O51_11430).
5) Inosine <=> Hypoxanthine. Inosine + Orthophosphate <=> Hypoxanthine + alpha-D-Ribose 1-phosphate (R01863, EC 2.4.2.1). Catalysed by purine-nucleoside phosphorylase: O5O51_13205; purine-nucleoside/S-methyl-5'-thioadenosine phosphorylase / adenosine deaminase: pgeF.
6) Hypoxanthine <=> Xanthine. Hypoxanthine + NAD+ + H2O <=> Xanthine + NADH + H+ (R01768, EC 1.17.1.4). Catalysed by xanthine dehydrogenase small subunit: O5O51_03140; xanthine dehydrogenase large subunit: xdhB (O5O51_03135).
7) Xanthine <=> Urate. Xanthine + NAD+ + H2O <=> Urate + NADH + H+ (R02103, EC 1.17.1.4). Catalysed by xanthine dehydrogenase small subunit: O5O51_03140; xanthine dehydrogenase large subunit: xdhB.

Guanine ribonucleotide biosynthesis, IMP => GDP,GTP (module M00050, complete in this genome)
1) IMP <=> Xanthosine 5'-phosphate. IMP + NAD+ + H2O <=> Xanthosine 5'-phosphate + NADH + H+ (R01130, EC 1.1.1.205). Catalysed by IMP dehydrogenase: guaB (O5O51_07110).
2) Xanthosine 5'-phosphate <=> GMP. ATP + Xanthosine 5'-phosphate + Ammonia <=> AMP + Diphosphate + GMP (R01230, EC 6.3.5.2). Catalysed by GMP synthase (glutamine-hydrolysing): guaA (O5O51_07525). Alternatively: ATP + Xanthosine 5'-phosphate + L-Glutamine + H2O <=> AMP + Diphosphate + GMP + L-Glutamate (R01231, EC 6.3.5.2). Catalysed by GMP synthase (glutamine-hydrolysing): guaA.
3) GMP <=> GDP. ATP + GMP <=> ADP + GDP (R00332, EC 2.7.4.8). Catalysed by guanylate kinase: gmk (O5O51_07575).
4) GDP <=> GTP. ATP + GDP <=> ADP + GTP (R00330, EC 2.7.4.6). Catalysed by nucleoside-diphosphate kinase: ndk (O5O51_07035).

Pyrimidine ribonucleotide biosynthesis, UMP => UDP/UTP,CDP/CTP (module M00052, complete in this genome)
1) UMP <=> UDP. ATP + UMP <=> ADP + UDP (R00158, EC 2.7.4.22). Catalysed by uridylate kinase: pyrH (O5O51_08450).
2) UDP <=> UTP. ATP + UDP <=> ADP + UTP (R00156, EC 2.7.4.6). Catalysed by nucleoside-diphosphate kinase: ndk.
3) UTP <=> CTP. ATP + UTP + Ammonia <=> ADP + Orthophosphate + CTP (R00571, EC 6.3.4.2). Catalysed by CTP synthase: O5O51_04295. Alternatively: ATP + UTP + L-Glutamine + H2O <=> ADP + Orthophosphate + CTP + L-Glutamate (R00573, EC 6.3.4.2). Catalysed by CTP synthase: O5O51_04295.
4) CTP <=> CDP. ATP + CDP <=> ADP + CTP (R00570, EC 2.7.4.6). Catalysed by nucleoside-diphosphate kinase: ndk.

NAD biosynthesis, aspartate => quinolinate => NAD (module M00115, complete in this genome)
1) L-Aspartate <=> Iminoaspartate. L-Aspartate + Oxygen <=> Iminoaspartate + Hydrogen peroxide (R00481, EC 1.4.3.16). Catalysed by L-aspartate oxidase: O5O51_15670.
2) Iminoaspartate <=> Quinolinate. Quinolinate + 2 H2O + Orthophosphate <=> Iminoaspartate + Glycerone phosphate (R04292, EC 2.5.1.72). Catalysed by quinolinate synthase: nadA (O5O51_15665).
3) Quinolinate <=> Nicotinate D-ribonucleotide. Nicotinate D-ribonucleotide + Diphosphate + CO2 <=> Quinolinate + 5-Phospho-alpha-D-ribose 1-diphosphate (R03348, EC 2.4.2.19). Catalysed by nicotinate-nucleotide pyrophosphorylase (carboxylating): nadC (O5O51_15675).
4) Nicotinate D-ribonucleotide <=> Deamino-NAD+. ATP + Nicotinate D-ribonucleotide <=> Diphosphate + Deamino-NAD+ (R03005, EC 2.7.7.18). Catalysed by nicotinate-nucleotide adenylyltransferase: O5O51_03775.
5) Deamino-NAD+ <=> NAD+. ATP + Deamino-NAD+ + Ammonia <=> AMP + Diphosphate + NAD+ (R00189, EC 6.3.1.5). Catalysed by NAD+ synthase: O5O51_03225.

Coenzyme A biosynthesis, pantothenate => CoA (module M00120, complete in this genome)
1) Pantothenate <=> D-4'-Phosphopantothenate. ATP + Pantothenate <=> ADP + D-4'-Phosphopantothenate (R03018, EC 2.7.1.33). Catalysed by type III pantothenate kinase: O5O51_09205.
2) D-4'-Phosphopantothenate <=> (R)-4'-Phosphopantothenoyl-L-cysteine. CTP + D-4'-Phosphopantothenate + L-Cysteine <=> CMP + Diphosphate + (R)-4'-Phosphopantothenoyl-L-cysteine (R04231, EC 6.3.2.5). Catalysed by phosphopantothenoylcysteine decarboxylase / phosphopantothenate---cysteine ligase: coaBC (O5O51_12190).
3) (R)-4'-Phosphopantothenoyl-L-cysteine <=> Pantetheine 4'-phosphate. (R)-4'-Phosphopantothenoyl-L-cysteine <=> Pantetheine 4'-phosphate + CO2 (R03269, EC 4.1.1.36). Catalysed by phosphopantothenoylcysteine decarboxylase / phosphopantothenate---cysteine ligase: coaBC.
4) Pantetheine 4'-phosphate <=> Dephospho-CoA. ATP + Pantetheine 4'-phosphate <=> Diphosphate + Dephospho-CoA (R03035, EC 2.7.7.3). Catalysed by pantetheine-phosphate adenylyltransferase: coaD (O5O51_08905).
5) Dephospho-CoA <=> CoA. ATP + Dephospho-CoA <=> ADP + CoA (R00130, EC 2.7.1.24). Catalysed by dephospho-CoA kinase: coaE (O5O51_15655).

Biotin biosynthesis, pimeloyl-ACP/CoA => biotin (module M00123, complete in this genome)
1) Pimeloyl-[acyl-carrier protein] <=> 8-Amino-7-oxononanoate. Pimeloyl-[acyl-carrier protein] + L-Alanine <=> 8-Amino-7-oxononanoate + Acyl-carrier protein + CO2 (R10124, EC 2.3.1.47). Catalysed by 8-amino-7-oxononanoate synthase: O5O51_00235.
2) New starting compound: Pimeloyl-CoA <=> 8-Amino-7-oxononanoate. Pimeloyl-CoA + L-Alanine <=> 8-Amino-7-oxononanoate + CoA + CO2 (R03210, EC 2.3.1.47). Catalysed by 8-amino-7-oxononanoate synthase: O5O51_00235.
3) 8-Amino-7-oxononanoate <=> 7,8-Diaminononanoate. S-Adenosyl-L-methionine + 8-Amino-7-oxononanoate <=> S-Adenosyl-4-methylthio-2-oxobutanoate + 7,8-Diaminononanoate (R03231, EC 2.6.1.62). Catalysed by adenosylmethionine---8-amino-7-oxononanoate aminotransferase: bioA (O5O51_00245).
4) 7,8-Diaminononanoate <=> Dethiobiotin. ATP + 7,8-Diaminononanoate + CO2 <=> ADP + Orthophosphate + Dethiobiotin (R03182, EC 6.3.3.3). Catalysed by dethiobiotin synthetase: bioD (O5O51_00240).
5) Dethiobiotin <=> Biotin. Dethiobiotin + Sulfur donor + 2 S-Adenosyl-L-methionine + 2 e- + 2 H+ <=> Biotin + 2 L-Methionine + 2 5'-Deoxyadenosine (R01078, EC 2.8.1.6). Catalysed by biotin synthase: bioB (O5O51_00230).

Molybdenum cofactor biosynthesis, GTP => molybdenum cofactor (module M00880, complete in this genome)
1) GTP <=> (8S)-3',8-Cyclo-7,8-dihydroguanosine 5'-triphosphate. GTP + S-Adenosyl-L-methionine + Reduced acceptor <=> (8S)-3',8-Cyclo-7,8-dihydroguanosine 5'-triphosphate + 5'-Deoxyadenosine + L-Methionine + Acceptor (R09394, EC 4.1.99.22). Catalysed by GTP 3',8-cyclase: moaA (O5O51_04135).
2) (8S)-3',8-Cyclo-7,8-dihydroguanosine 5'-triphosphate <=> Precursor Z. (8S)-3',8-Cyclo-7,8-dihydroguanosine 5'-triphosphate + H2O <=> Precursor Z + Diphosphate (R11372, EC 4.6.1.17). Catalysed by cyclic pyranopterin monophosphate synthase: moaC (O5O51_06310).
3) Precursor Z <=> Molybdopterin. Precursor Z + 2 Thiocarboxy-[sulfur-carrier protein] <=> Molybdopterin + 2 Sulfur-carrier protein (R09395, EC 2.8.1.12). Catalysed by molybdopterin synthase catalytic subunit: O5O51_01500.
4) Molybdopterin <=> Adenylated molybdopterin. ATP + Molybdopterin <=> Diphosphate + Adenylated molybdopterin (R09726, EC 2.7.7.75). Catalysed by molybdopterin adenylyltransferase: mog (O5O51_15165).
5) Adenylated molybdopterin <=> Molybdoenzyme molybdenum cofactor. Adenylated molybdopterin + Molybdate <=> Molybdoenzyme molybdenum cofactor + AMP + H2O (R09735, EC 2.10.1.1). Catalysed by molybdopterin molybdotransferase: O5O51_06305.

Adenine ribonucleotide biosynthesis, IMP => ADP,ATP (module M00049, complete in this genome)
1) IMP <=> N6-(1,2-Dicarboxyethyl)-AMP. GTP + IMP + L-Aspartate <=> GDP + Orthophosphate + N6-(1,2-Dicarboxyethyl)-AMP (R01135, EC 6.3.4.4). Catalysed by adenylosuccinate synthase: O5O51_04305.
2) N6-(1,2-Dicarboxyethyl)-AMP <=> AMP. N6-(1,2-Dicarboxyethyl)-AMP <=> Fumarate + AMP (R01083, EC 4.3.2.2). Catalysed by adenylosuccinate lyase: purB.
3) AMP <=> ADP. ATP + AMP <=> 2 ADP (R00127, EC 2.7.4.3). Catalysed by adenylate kinase: O5O51_02875, O5O51_03815.
4) ADP <=> ATP. ATP + NDP <=> ADP + Nucleoside triphosphate (R00331, EC 2.7.4.6). Catalysed by nucleoside-diphosphate kinase: ndk.

C1-unit interconversion, prokaryotes (module M00140, complete in this genome)
1) Tetrahydrofolate <=> 5,10-Methylenetetrahydrofolate. 5,10-Methylenetetrahydrofolate + Glycine + H2O <=> Tetrahydrofolate + L-Serine (R00945, EC 2.1.2.1). Catalysed by glycine hydroxymethyltransferase: O5O51_12370.
